Alternate Carbon Metabolism in an organism or community that the file does not name
Subsystem of SRR9274945.asm1 (Gibbons-Lab/2021_microbiome_course_data), a genome-scale metabolic model of an organism or community that the file does not name. It holds 90 reactions and 64 genes.
The model file names no subsystems; reactions are grouped by the subsystem or pathway that their identifiers have in BiGG, VMH, KEGG or MetaCyc, so a group may be only a fragment of its pathway.

1. S-Propane-1,2-diol facilitated transport
   (S)-Propane-1,2-diol [extracellular space] <-> (S)-Propane-1,2-diol [cytosol]
   Genes: k141_23_29
   MetaNetX MNXR94684

2. Lacaldehyde reductase (S-propane-1,2-diol forming), EC 1.1.1.77
   H+ + L-Lactaldehyde + NADH <-> (S)-Propane-1,2-diol + NAD+  (cytosol)
   Genes: k141_16_277
   Rhea 15933, 15934; KEGG R02258; MetaNetX MNXR95714

3. 2-dehydro-D-gluconate reductase (NADH)
   2-Dehydro-D-gluconate + H+ + NADH -> D-Gluconate + NAD+  (cytosol)
   Genes: k141_20_327
   Rhea 27910, 27911; MetaNetX MNXR94783

4. Gluconokinase, EC 2.7.1.12
   ATP + D-Gluconate -> 6-Phospho-D-gluconate + ADP + H+  (cytosol)
   Genes: k141_16_472
   Rhea 19433, 19434; KEGG R01737; MetaNetX MNXR100390

5. Phosphogluconate phosphatase
   6-Phospho-D-gluconate + H2O -> D-Gluconate + Phosphate  (cytosol)
   Genes: k141_20_381 or k141_8_32

6. 2-dehydro-D-gluconate reductase (NADPH), EC 1.1.1.215
   2-Dehydro-D-gluconate + H+ + NADPH -> D-Gluconate + NADP+  (cytosol)
   Genes: k141_20_327
   Rhea 16653, 16654; KEGG R01739; MetaNetX MNXR94784

7. Alpha-amylase (periplasm)
   1,4-alpha-D-glucan -> Maltohexaose  (periplasm)
   Genes: k141_7_1 or k141_8_12
   MetaNetX MNXR95153

8. Arbutin 6-phosphate glucohydrolase, EC 3.2.1.86
   Arbutin 6-phosphate + H2O -> D-Glucose 6-phosphate + Hydroquinone  (cytosol)
   Genes: k141_6_5
   MetaNetX MNXR95165

9. Phosphoglucomutase, EC 5.4.2.2, 5.4.2.5, 5.4.2.8
   D-Glucose 1-phosphate <-> D-Glucose 6-phosphate  (cytosol)
   Genes: k141_16_305 or k141_1_5 or k141_20_381 or k141_8_32
   KEGG R08639; MetaNetX MNXR102548

10. Adenosine hydrolase, EC 3.2.2.1, 3.2.2.7, 3.2.2.8
   Adenosine + H2O -> Adenine + D-Ribose  (cytosol)
   Genes: k141_20_37
   Rhea 18669, 18670; KEGG R01245; MetaNetX MNXR95459

11. Ribokinase, EC 2.7.1.15
   ATP + D-Ribose -> ADP + H+ + Alpha-D-Ribose 5-phosphate  (cytosol)
   Genes: k141_23_22
   MetaNetX MNXR103431

12. Phosphopentomutase, EC 5.4.2.2, 5.4.2.7
   Alpha-D-Ribose 1-phosphate <-> Alpha-D-Ribose 5-phosphate  (cytosol)
   Genes: k141_16_305 or k141_1_5
   MetaNetX MNXR103115

13. Ribose 5-phosphate phosphatase
   H2O + Alpha-D-Ribose 5-phosphate -> Phosphate + D-Ribose  (cytosol)
   Genes: k141_16_222 or k141_20_300 or k141_20_381
   MetaNetX MNXR103410

14. Alcohol dehydrogenase (methanol), EC 1.1.1.244
   Methanol + NAD+ <-> Formaldehyde + H+ + NADH  (cytosol)
   Genes: k141_16_277
   Rhea 19401, 19402; KEGG R00605; MetaNetX MNXR95708

15. Alcohol dehydrogenase (glycerol), EC 1.1.1.21, 1.1.1.72
   D-Glyceraldehyde + H+ + NADH <-> Glycerol + NAD+  (cytosol)
   Genes: k141_16_277 or k141_16_351
   Rhea 30027, 30028; KEGG R01036; MetaNetX MNXR95709

16. Alcohol dehydrogenase (butanol), EC 1.1.1.-
   Butanol + NAD+ <-> Butanal + H+ + NADH  (cytosol)
   Genes: k141_16_277 or k141_16_351
   Rhea 33199, 33200; KEGG R03544; MetaNetX MNXR95728

17. Aldehyde dehydrogenase (butanal, NAD)
   Butanal + H2O + NAD+ -> Butyrate (n-C4:0) + 2 H+ + NADH  (cytosol)
   MetaNetX MNXR95755

18. N-acetyl-D-mannosamine kinase, EC 2.7.1.60
   N-Acetyl-D-mannosamine + ATP -> N-Acetyl-D-mannosamine 6-phosphate + ADP + H+  (cytosol)
   Genes: k141_16_240 or k141_16_247
   Rhea 25253, 25254; KEGG R02705; MetaNetX MNXR95805

19. N-acetylmannosamine 6-phosphate epimerase, EC 5.1.3.9
   N-Acetyl-D-mannosamine 6-phosphate <-> N-Acetyl-D-glucosamine 6-phosphate  (cytosol)
   Rhea 25257, 25258; KEGG R02087; MetaNetX MNXR95804

20. N-acetylglucosamine-6-phosphate deacetylase, EC 3.5.1.25
   N-Acetyl-D-glucosamine 6-phosphate + H2O -> Acetate + D-Glucosamine 6-phosphate  (cytosol)
   Genes: k141_6_15
   Rhea 22936, 22937; KEGG R02059; MetaNetX MNXR95528

21. L-arabinose isomerase, EC 5.3.1.4, 5.3.1.5
   L-Arabinose <-> L-Ribulose  (cytosol)
   Genes: k141_5_22
   MetaNetX MNXR95922

22. L-ribulokinase (L-ribulose), EC 2.7.1.16
   ATP + L-Ribulose -> ADP + H+ + L-Ribulose 5-phosphate  (cytosol)
   Genes: k141_16_248 or k141_5_24
   Rhea 22072, 22073; KEGG R02439; MetaNetX MNXR103433

23. L-ribulose-phosphate 4-epimerase, EC 5.1.3.4
   L-Ribulose 5-phosphate <-> D-Xylulose 5-phosphate  (cytosol)
   Genes: k141_13_87 or k141_5_23
   Rhea 22368, 22369; KEGG R05850; MetaNetX MNXR103434

24. 6-phospho-beta-glucosidase
   6-Phospho-beta-D-glucosyl-(1,4)-D-glucose + H2O -> D-Glucose 6-phosphate + D-Glucose  (cytosol)
   Genes: k141_6_5
   MetaNetX MNXR96242

25. Xylose isomerase, EC 5.3.1.5
   D-Glucose <-> D-Fructose  (cytosol)
   Genes: k141_16_258
   Rhea 28546, 28547; KEGG R00307; MetaNetX MNXR105254

26. Hexokinase (D-fructose:ATP), EC 2.7.1.1, 2.7.1.4
   ATP + D-Fructose -> ADP + D-Fructose 6-phosphate + H+  (cytosol)
   Genes: k141_16_355 or k141_23_22
   KEGG R00867; MetaNetX MNXR100614

27. D-fructose 6-phosphate phosphatase
   D-Fructose 6-phosphate + H2O -> D-Fructose + Phosphate  (cytosol)
   Genes: k141_16_222 or k141_20_300 or k141_20_381
   MetaNetX MNXR99077

28. Mannose-6-phosphate isomerase, EC 5.3.1.8
   D-Mannose 6-phosphate <-> D-Fructose 6-phosphate  (cytosol)
   Genes: k141_13_128 or k141_13_166
   KEGG R01819; MetaNetX MNXR101382

29. 3,5-cyclic-nucleotide phosphodiesterase
   Cyclic diguanosine monophosphate + H2O -> 5-Phosphoguanylyl(3->5)guanosine + H+  (cytosol)
   Genes: k141_16_108 or k141_5_6
   MetaNetX MNXR96524

30. Cytidine hydrolase, EC 3.2.2.3, 3.2.2.8
   Cytidine + H2O -> Cytosine + D-Ribose  (cytosol)
   Genes: k141_20_37
   Rhea 27958, 27959; KEGG R02137; MetaNetX MNXR97040

31. 2,5-diketo-D-gluconate reductase
   2,5-diketo-D-gluconate + H+ + NADPH -> 2-Dehydro-L-gulonate + NADP+  (cytosol)
   Genes: k141_20_59 or k141_5_8
   MetaNetX MNXR97489

32. 2-dehydro-L-gulonate reductase (NADH)
   2-Dehydro-L-gulonate + H+ + NADH -> L-Idonate + NAD+  (cytosol)
   Genes: k141_20_327
   MetaNetX MNXR94787

33. L-idonate 5-dehydrogenase, EC 1.1.1.264, 1.1.1.366
   5-Dehydro-D-gluconate + H+ + NADH <-> L-Idonate + NAD+  (cytosol)
   Rhea 21172, 21173; KEGG R05683; MetaNetX MNXR100801

34. 2-dehydro-L-gulonate reductase (NADPH)
   2-Dehydro-L-gulonate + H+ + NADPH -> L-Idonate + NADP+  (cytosol)
   Genes: k141_20_327
   MetaNetX MNXR94788

35. 2,5-diketo-D-gluconate reductase (NADH)
   2,5-diketo-D-gluconate + H+ + NADH -> 5-Dehydro-D-gluconate + NAD+  (cytosol)
   Genes: k141_20_327
   Rhea 30103, 30104; MetaNetX MNXR97490

36. 5-dehydro-D-gluconate reductase, EC 1.1.1.69
   5-Dehydro-D-gluconate + H+ + NADPH -> D-Gluconate + NADP+  (cytosol)
   Genes: k141_16_34
   Rhea 23936, 23937; KEGG R01740; MetaNetX MNXR95065

37. 2,5-diketo-D-gluconate reductase (NADPH), EC 1.1.1.215
   2,5-diketo-D-gluconate + H+ + NADPH -> 5-Dehydro-D-gluconate + NADP+  (cytosol)
   Genes: k141_20_327
   Rhea 27634, 27635; KEGG R08879; MetaNetX MNXR97491

38. Deoxyribokinase, EC 2.7.1.15
   ATP + Deoxyribose -> 2-Deoxy-D-ribose 5-phosphate + ADP + H+  (cytosol)
   Genes: k141_23_22
   KEGG R02750; MetaNetX MNXR97781

39. Phosphopentomutase 2 (deoxyribose), EC 5.4.2.7
   2-Deoxy-D-ribose 1-phosphate <-> 2-Deoxy-D-ribose 5-phosphate  (cytosol)
   Rhea 25205, 25206; KEGG R02749; MetaNetX MNXR103116

40. D-fructose 1-phosphate phosphatase
   D-Fructose 1-phosphate + H2O -> D-Fructose + Phosphate  (cytosol)
   Genes: k141_20_300 or k141_20_381

41. L-fuculose 1-phosphate aldolase, EC 4.1.2.17
   L-Fuculose 1-phosphate <-> Dihydroxyacetone phosphate + L-Lactaldehyde  (cytosol)
   Genes: k141_5_23
   Rhea 12933, 12934; KEGG R02262; MetaNetX MNXR99470

42. Alkaline phosphatase, EC 3.1.3.1, 3.1.3.2
   Dihydroxyacetone phosphate + H2O -> Dihydroxyacetone + Phosphate  (cytosol)
   Genes: k141_20_381 or k141_8_26
   Rhea 51728, 51729; KEGG R01010; MetaNetX MNXR95764

43. Dihydroxyacetone phosphotransferase, EC 2.7.1.121
   Dihydroxyacetone + Phosphoenolpyruvate -> Dihydroxyacetone phosphate + Pyruvate  (cytosol)
   Genes: k141_22_16
   Rhea 18381, 18382; KEGG R01012; MetaNetX MNXR97364

44. Glycerol-3-phosphate dehydrogenase (NADP), EC 1.1.1.94
   Glycerol 3-phosphate + NADP+ <-> Dihydroxyacetone phosphate + H+ + NADPH  (cytosol)
   Genes: k141_16_486
   Rhea 11096, 11097; KEGG R00844; MetaNetX MNXR99877

45. Beta-fructofuranosidase, EC 3.2.1.26
   H2O + Sucrose 6-phosphate -> D-Fructose + D-Glucose 6-phosphate  (cytosol)
   Genes: k141_20_51
   KEGG R03921; MetaNetX MNXR99590

46. Glycerol 2-phosphate phosphatase (periplasmic), EC 3.1.3.19
   Glycerol 2-phosphate + H2O -> Glycerol + Phosphate  (periplasm)
   Genes: k141_8_26
   Rhea 13105, 13106; KEGG R01043; MetaNetX MNXR99852

47. Glycerol-3-phosphatase, EC 3.1.3.2, 3.1.3.21
   Glycerol 3-phosphate + H2O -> Glycerol + Phosphate  (cytosol)
   Genes: k141_16_222
   KEGG R00841; MetaNetX MNXR99894

48. A-galactosidase (melibiose), EC 3.2.1.22
   H2O + Melibiose -> D-Galactose + D-Glucose  (cytosol)
   Genes: k141_6_46 or k141_8_12
   MetaNetX MNXR138470

49. Galactokinase, EC 2.7.1.6
   ATP + D-Galactose <-> ADP + Alpha-D-Galactose 1-phosphate + H+  (cytosol)
   Genes: k141_1_35
   Rhea 13553, 13554; KEGG R01092; MetaNetX MNXR99985

50. UDPglucose--hexose-1-phosphate uridylyltransferase, EC 2.7.7.12
   Alpha-D-Galactose 1-phosphate + UDPglucose <-> D-Glucose 1-phosphate + UDPgalactose  (cytosol)
   Genes: k141_1_36
   Rhea 13989, 13990; KEGG R00955; MetaNetX MNXR143436

51. Maltodextrin phosphorylase (maltopentaose), EC 2.4.1.1
   Maltopentaose + Phosphate <-> D-Glucose 1-phosphate + Maltotetraose  (cytosol)
   Genes: k141_10_39
   Rhea 29647, 29648; MetaNetX MNXR101632

52. Maltodextrin phosphorylase (maltohexaose), EC 2.4.1.1
   Maltohexaose + Phosphate <-> D-Glucose 1-phosphate + Maltopentaose  (cytosol)
   Genes: k141_10_39
   Rhea 29683, 29684; MetaNetX MNXR101633

53. Maltodextrin phosphorylase (maltoheptaose), EC 2.4.1.1
   Maltoheptaose + Phosphate <-> D-Glucose 1-phosphate + Maltohexaose  (cytosol)
   Genes: k141_10_39
   MetaNetX MNXR101634

54. Amylomaltase (maltohexaose), EC 2.4.1.25
   Maltose + Maltohexaose -> D-Glucose + Maltoheptaose  (cytosol)
   Genes: k141_16_360 or k141_8_11
   MetaNetX MNXR95803

55. Maltodextrin glucosidase (maltoheptaose), EC 3.2.1.20
   H2O + Maltoheptaose -> D-Glucose + Maltohexaose  (cytosol)
   Genes: k141_6_51 or k141_8_12
   MetaNetX MNXR101623

56. Maltodextrin glucosidase (maltohexaose), EC 3.2.1.20
   H2O + Maltohexaose -> D-Glucose + Maltopentaose  (cytosol)
   Genes: k141_6_51 or k141_8_12
   MetaNetX MNXR101622

57. Amylomaltase (maltopentaose), EC 2.4.1.25
   Maltose + Maltopentaose -> D-Glucose + Maltohexaose  (cytosol)
   Genes: k141_16_360 or k141_8_11
   MetaNetX MNXR95802

58. Maltodextrin glucosidase (maltopentaose), EC 3.2.1.20, 3.2.1.74
   H2O + Maltopentaose -> D-Glucose + Maltotetraose  (cytosol)
   Genes: k141_6_51 or k141_8_12
   MetaNetX MNXR101621

59. Amylomaltase (maltotetraose), EC 2.4.1.25
   Maltose + Maltotetraose -> D-Glucose + Maltopentaose  (cytosol)
   Genes: k141_16_360 or k141_8_11
   MetaNetX MNXR95801

60. Maltodextrin glucosidase (maltotetraose)
   H2O + Maltotetraose -> D-Glucose + Maltotriose  (cytosol)
   Genes: k141_6_51 or k141_8_12
   MetaNetX MNXR101620

61. Amylomaltase (maltotriose), EC 2.4.1.25
   Maltose + Maltotriose -> D-Glucose + Maltotetraose  (cytosol)
   Genes: k141_16_360 or k141_8_11
   MetaNetX MNXR95800

62. Maltodextrin glucosidase (maltotriose), EC 3.2.1.20
   H2O + Maltotriose -> D-Glucose + Maltose  (cytosol)
   Genes: k141_6_17 or k141_6_51 or k141_8_12
   MetaNetX MNXR101619

63. Maltose trehalose isomerase, EC 5.4.99.16
   Trehalose <-> Maltose  (cytosol)
   Genes: k141_6_51 or k141_8_10 or k141_8_12
   Rhea 15145, 15146; KEGG R01557, R06218; MetaNetX MNXR101757

64. UDPglucose 4-epimerase, EC 5.1.3.2
   UDPglucose <-> UDPgalactose  (cytosol)
   Genes: k141_16_279 or k141_7_2
   Rhea 22168, 22169; KEGG R00291; MetaNetX MNXR143428

65. Glycolate oxidase
   2-Demethylmenaquinone 8 + Glycolate -> 2-Demethylmenaquinol 8 + Glyoxylate  (cytosol)
   MetaNetX MNXR100341

66. Hydroxypyruvate reductase (NADH), EC 1.1.1.26, 1.1.1.29, 1.1.1.81
   H+ + Hydroxypyruvate + NADH -> (R)-Glycerate + NAD+  (cytosol)
   Genes: k141_20_111 or k141_20_116 or k141_20_327
   Rhea 17905, 17906; KEGG R01388; MetaNetX MNXR100325

67. Hydroxypyruvate reductase (NADPH), EC 1.1.1.79, 1.1.1.81
   H+ + Hydroxypyruvate + NADPH -> (R)-Glycerate + NADP+  (cytosol)
   Genes: k141_20_116 or k141_20_327
   Rhea 18657, 18658; KEGG R01392; MetaNetX MNXR100336

68. Acetyl-CoA:hexanoate-CoA transferase, EC 2.8.3.8
   Acetyl-CoA + Hexanoate (n-C6:0) -> Acetate + Hexanoyl-CoA (n-C6:0CoA)  (cytosol)
   MetaNetX MNXR100751

69. Myo-Inositol:oxygen oxidoreductase, EC 1.13.99.1
   Myo-Inositol + O2 <-> D-Glucuronate + H2O + H+  (cytosol)
   Rhea 23696, 23697; KEGG R01184; MetaNetX MNXR100839

70. B-galactosidase, EC 3.2.1.108, 3.2.1.23
   H2O + Lactose -> D-Galactose + D-Glucose  (cytosol)
   Genes: k141_21_26 or k141_21_43 or k141_6_10 or k141_6_14 or k141_6_39
   Rhea 10076, 10077; KEGG R01100, R06114; MetaNetX MNXR101000

71. B-galactosidase, EC 3.2.1.108, 3.2.1.23
   H2O + Lactose -> D-Galactose + D-Glucose  (periplasm)
   Genes: k141_21_37
   Rhea 10076, 10077; KEGG R01100, R06114; MetaNetX MNXR101000

72. Malate decarboxylating oxidoreductase (decarboxylating), EC 1.1.1.83
   D-Malate + NAD+ -> CO2 + NADH + Pyruvate  (cytosol)
   Genes: k141_7_35
   Rhea 18365, 18366; KEGG R00215; MetaNetX MNXR101339

73. 2-methylcitrate dehydratase, EC 4.2.1.79
   2-Methylcitrate -> Cis-2-Methylaconitate + H2O  (cytosol)
   Rhea 17725, 17726; KEGG R04424; MetaNetX MNXR101413

74. 2-methylisocitrate dehydratase, EC 4.2.1.99
   Cis-2-Methylaconitate + H2O <-> Methylisocitrate  (cytosol)
   Genes: k141_20_176
   Rhea 17941, 17942; KEGG R04425; MetaNetX MNXR101580

75. Methylmalonyl-CoA decarboxylase, EC 4.1.1.41, 4.1.1.9
   H+ + (S)-Methylmalonyl-CoA -> CO2 + Propanoyl-CoA  (cytosol)
   Genes: k141_16_415
   Rhea 21396, 21397; KEGG R00923; MetaNetX MNXR101656

76. Phosphate acetyltransferase, EC 2.3.1.222, 2.3.1.8
   Phosphate + Propanoyl-CoA -> CoA + Propanoyl phosphate  (cytosol)
   Genes: k141_13_195
   Rhea 28046, 28047; KEGG R00921; MetaNetX MNXR102416

77. Propionate kinase, EC 2.7.2.15
   ADP + Propanoyl phosphate <-> ATP + Propionate (n-C3:0)  (cytosol)
   Genes: k141_13_194
   MetaNetX MNXR95897

78. 2-Oxobutanoate formate lyase, EC 2.3.1.54
   2-Oxobutanoate + CoA -> Formate + Propanoyl-CoA  (cytosol)
   Genes: k141_20_304 or k141_21_22 or (k141_20_304 and k141_20_305)
   Rhea 28054, 28055; KEGG R06987; MetaNetX MNXR102135

79. Oxalyl-CoA decarboxylase, EC 4.1.1.8
   H+ + Oxalyl-CoA -> CO2 + Formyl-CoA(4-)  (cytosol)
   Rhea 19333, 19334; KEGG R01908; MetaNetX MNXR102239

80. Phosphomannomutase, EC 5.4.2.8
   D-Mannose 1-phosphate <-> D-Mannose 6-phosphate  (cytosol)
   Genes: k141_13_166 or k141_16_305 or k141_1_5
   Rhea 11140, 11141; KEGG R01818; MetaNetX MNXR101729

81. Mannose 6-phosphate phosphatase
   H2O + D-Mannose 6-phosphate -> D-Mannose + Phosphate  (cytosol)
   Genes: k141_16_222 or k141_20_300
   Rhea 28554, 28555; MetaNetX MNXR101671

82. Propane-1,2-diol:NADP+ 1-oxidoreductase, EC 1.1.1
   H+ + D-Lactaldehyde + NADPH -> (R)-Propane-1,2-diol + NADP+  (cytosol)
   Genes: k141_20_59 or k141_5_8
   MetaNetX MNXR103108

83. Ribose 5-phosphate phosphatase
   H2O + Alpha-D-Ribose 5-phosphate -> Phosphate + D-Ribose  (periplasm)
   Genes: k141_8_26
   MetaNetX MNXR103410

84. Ribulose-5-Phosphate Phosphatase
   H2O + D-Ribulose 5-phosphate -> Phosphate + D-Ribulose  (cytosol)
   Genes: k141_20_381

85. Sucrose hydrolyzing enzyme, EC 2.4.1.10, 2.4.1.4, 2.4.1.9, 3.2.1.10, 3.2.1.20, 3.2.1.26, 3.2.1.48
   H2O + Sucrose -> D-Fructose + D-Glucose  (cytosol)
   Genes: k141_20_51 or k141_6_51
   KEGG R00801, R06087; MetaNetX MNXR104638

86. Trehalose-6-phosphate hydrolase, EC 3.2.1.122, 3.2.1.93
   H2O + Alpha,alpha'-Trehalose 6-phosphate -> D-Glucose 6-phosphate + D-Glucose  (cytosol)
   Genes: k141_6_51
   Rhea 23008, 23009; KEGG R00837, R06113; MetaNetX MNXR104925

87. UDPglucose pyrophosphohydrolase, EC 3.6.1.45, 3.6.1.8, 3.6.1.9
   H2O + UDPglucose -> D-Glucose 1-phosphate + 2 H+ + UMP  (periplasm)
   Rhea 29555, 29556; KEGG R00287; MetaNetX MNXR143430

88. Uridine hydrolase, EC 3.2.2.3
   H2O + Uridine -> D-Ribose + Uracil  (cytosol)
   Genes: k141_20_37
   Rhea 15577, 15578; KEGG R01080; MetaNetX MNXR105161

89. Xylose isomerase, EC 5.3.1.5
   D-Xylose <-> D-Xylulose  (cytosol)
   Genes: k141_16_258
   Rhea 22816, 22817; KEGG R01432; MetaNetX MNXR105253

90. Xylulokinase, EC 2.7.1.17
   ATP + D-Xylulose -> ADP + H+ + D-Xylulose 5-phosphate  (cytosol)
   Genes: k141_16_248 or k141_5_24
   Rhea 10964, 10965; KEGG R01639; MetaNetX MNXR105255

Genes: k141_23_29, k141_20_327, k141_16_34, k141_7_1, k141_8_12, k141_6_5, k141_20_37, k141_6_15, k141_16_277, k141_16_351, k141_20_381, k141_8_26, k141_16_360, k141_8_11, k141_16_240, k141_16_247, k141_5_22, k141_16_108, k141_5_6, k141_22_16, k141_20_59, k141_5_8, k141_23_22, k141_20_300, k141_16_222, k141_5_23, k141_20_51, k141_16_486, k141_1_35, k141_6_46, k141_16_472, k141_8_32, k141_16_355, k141_20_111, k141_20_116, k141_21_26, k141_21_43, k141_6_10, k141_6_14, k141_6_39, k141_21_37, k141_7_35, k141_13_128, k141_13_166, k141_20_176, k141_6_17, k141_6_51, k141_10_39, k141_16_415, k141_8_10, k141_20_304, k141_21_22, k141_20_305, k141_16_305, k141_1_5, k141_13_194, k141_13_195, k141_16_248, k141_5_24, k141_13_87, k141_16_279, k141_7_2, k141_1_36, k141_16_258